One subsystem of L_lactis_310 (DriesClose/Validation-PaRMMoSaHN), a genome-scale metabolic model of an organism or community that the file does not name: 9 reactions and 4 genes.

reaction | equation | compartment | EC | gene rule | PMID
D-Ribose 1,5-phosphomutase | Ribose 1-phosphate <=> ribose-5-phosphate | cytosol | 5.4.2.7, 2.7.5.6 | MAHDIM_05740 | -
ATP:beta-D-glucose 6-phosphotransferase | beta-D-Glucose + ATP => H+ + ADP + beta-D-Glucose 6-phosphate | cytosol | 2.7.1.1, 2.7.1.2 | MAHDIM_11645 | -
alpha-D-glucose 1,6-phosphomutase | Glucose-1-phosphate <=> beta-D-Glucose 6-phosphate | cytosol | 5.4.2.2, 2.7.5.1 | - | -
alpha-D-Hexose 1-phosphate 1,6-phosphomutase | alpha-D-Hexose 1-phosphate <=> alpha-D-Hexose 6-phosphate | cytosol | 5.4.2.2, 2.7.5.1 | - | -
alpha,alpha-trehalose:phosphate alpha-D-glucosyltransferase | Phosphate + TRHL => D-Glucose + Glucose-1-phosphate | cytosol | 2.4.1.231 | MAHDIM_02780 or MAHDIM_09445 | -
ATP:D-glucose 6-phosphotransferase | D-Glucose + ATP => H+ + ADP + D-glucose-6-phosphate | cytosol | 2.7.1.1, 2.7.1.2 | MAHDIM_11645 | -
alpha-D-Glucose 1-phosphate 1,6-phosphomutase | Glucose-1-phosphate <=> D-glucose-6-phosphate | cytosol | 5.4.2.2, 2.7.5.1 | - | -
D-Ribose 1,5-phosphomutase | Ribose 1-phosphate <=> alpha-D-Ribose 5-phosphate | cytosol | 5.4.2.7, 2.7.5.6 | MAHDIM_05740 | -
ATP:alpha-D-glucose 6-phosphotransferase | ATP + ALPHA-D-GLUCOSE => H+ + ADP + 6-O-phosphonato-alpha-D-glucopyranose | cytosol | 2.7.1.1, 2.7.1.2 | MAHDIM_11645 | -

Subsystem: trehalose degradation V